Path2Models BMID000000141303: Linoleic acid metabolism
Organism: Mycobacterium intracellulare MOTT-02
1 reaction and 1 gene.
The model assigns no subsystems; reactions are grouped by the KEGG pathway of their KEGG reaction, so a group may be only a fragment of its pathway. Arrows are two-way because the pipeline did not curate directions.

1. Linoleoyl-CoA,hydrogen-donor:oxygen oxidoreductase, EC 1.14.19.-, 1.14.19.3
   2 H2O + gamma-linolenate + an oxidized electron acceptor <-> AH2 + linoleate + dioxygen  (intracellular)
   Genes: OCO_40540
   KEGG R07063